Organism: Saccharomyces cerevisiae
Category: Metabolite Pathway / Metabolic

## Summary
The biosynthesis of cardiolipin (CL) begins in the endoplasmic reticulum. Glycerone phosphate interacts with an NADPH resulting in the release of NADP and glycerol 3-phosphate. Glycerol 3-phosphate reacts with glycerol-3-phosphate O-acyltransferase resulting in the release of 1-acyl-sn-glycerol 3-phosphate (lysophosphatidic acid or LysoPA). The resulting compound reacts with an acyl-CoA via lysophosphatidate acyltransferase, resulting in the release of a phosphatidic acid (PA or 1,2-diacyl-sn-glycerol 3-phosphate). Phosphatidic acid is transported to the mitochondrial outer membrane. Once in, it gets transported into the mitochondrial inner membrane. The phosphatidic acid reacts with cytidine triphosphate through a phosphatidate cytidyltransferase resulting in the release of a CDP-diacylglycerol (CDP-DG). The resulting compound reacts with a glycerol 3-phosphate through a CDP-diacylglycerol-glycerol-3-phosphate 3-phosphatidyltransferase resulting in the release of cytidine monophosphate and phosphatidylglycerophosphate (PGP). PGP reacts with phosphatidylglycerophosphatase GEP4 resulting in the release of phosphatidylglycerol (PG). PG reacts with a CDP-DG through a cardiolipin synthase resulting in the release of CL and cytidine monophosphate. Cardiolipin remodelling begins with the removal of an acyl chain to form 1-monolysocardiolipin (1-MLCL) via the lipase Cld1p. This is followed by the enzyme Taz1p transferring an acyl chain from a phospholipid (e.g. phosphatidylcholine) to reform cardiolipin.

## Proteins
Glycerol-3-phosphate O-acyltransferase 2 (GPT2, P36148); Glycerol-3-phosphate O-acyltransferase 1 (SCT1, P32784); acyl-CoA:lyso-phospholipid acyltransferase (ALE1, Q08548); Probable 1-acyl-sn-glycerol-3-phosphate acyltransferase (SLC1, P33333); Lipase 4 (TGL4, P36165); Lysophosphatidic acid:oleoyl-CoA acyltransferase 1 (LOA1, Q06508); Lipase 5 (TGL5, Q12043); CDP-diacylglycerol--glycerol-3-phosphate 3-phosphatidyltransferase (PGS1, P25578); Phosphatidate cytidylyltransferase, mitochondrial (TAM41, P53230); Phosphatidylglycerophosphatase GEP4, mitochondrial (GEP4, P38812); Protein UPS1, mitochondrial (UPS1, Q05776); Mitochondrial distribution and morphology protein 34 (MDM34, P53083); Phosphatidate cytidylyltransferase (CDS1, P38221); Mitochondrial distribution and morphology protein 35 (MDM35, O60200); Maintenance of mitochondrial morphology protein 1 (MMM1, P41800); Mitochondrial distribution and morphology protein 10 (MDM10, P18409); Mitochondrial distribution and morphology protein 12 (MDM12, Q92328); Cardiolipin synthase (CMP-forming) (CRD1, Q07560); lipase Cldp1 (CENPK1137D_3078, N1P9W4); transacylase Taz1p (CENPK1137D_1833, N1NWI7)

## Metabolites
(2E)-Hexadecenoyl-CoA; 1-MLCL(0:0/12:0/12:0/18:0); 1-palmitoylglycerol 3-phosphate; 2-MLCL(12:0/12:0/18:0/0:0); CDP-DG(12:0/12:0); CDP-DG(18:0/18:1(11Z)); CL(12:0/12:0/18:0/18:1(11Z)); Coenzyme A; Cytidine monophosphate; Cytidine triphosphate; Glycerol 3-phosphate; Glycerone phosphate; Hydrogen Ion; NADP; NADPH; PA(12:0/12:0); PG(12:0/12:0); PGP(12:0/12:0); Palmityl-CoA; Phosphate; Pyrophosphate; Water

## Reactions and transport
1. Hydrogen Ion + Glycerone phosphate + NADPH => NADP + Glycerol 3-phosphate
2. (2E)-Hexadecenoyl-CoA + Glycerol 3-phosphate => Coenzyme A + 1-palmitoylglycerol 3-phosphate; catalyst: Glycerol-3-phosphate O-acyltransferase (GPT2, SCT1)
3. Palmityl-CoA + 1-palmitoylglycerol 3-phosphate => Coenzyme A + PA(12:0/12:0); catalyst: oleoyl-CoA: lysophosphatidate acyltransferase (LOA1, ALE1, TGL4, SLC1, TGL5)
4. Transport: PA(12:0/12:0) [Endoplasmic Reticulum] => PA(12:0/12:0) [Mitochondrial Outer Membrane]; transporter: ERMES COMPLEX (MMM1, MDM12, MDM10, MDM34)
5. Transport: PA(12:0/12:0) [Mitochondrial Outer Membrane] => PA(12:0/12:0) [Inner Membrane]; transporter: Ups1/Mdm35p heterodimer (UPS1, MDM35)
6. Cytidine triphosphate + Hydrogen Ion + PA(12:0/12:0) => CDP-DG(12:0/12:0) + Pyrophosphate; catalyst: Phosphatidate cytidylyltransferase (CDS1, TAM41); EC 2.7.7.41
7. CDP-DG(12:0/12:0) + Glycerol 3-phosphate => Cytidine monophosphate + PGP(12:0/12:0) + Hydrogen Ion; catalyst: CDP-diacylglycerol--glycerol-3-phosphate 3-phosphatidyltransferase (PGS1); EC 2.7.8.5
8. Water + PGP(12:0/12:0) => PG(12:0/12:0) + Phosphate; catalyst: Phosphatidylglycerophosphatase GEP4, mitochondrial (GEP4); EC 3.1.3.27
9. PG(12:0/12:0) + CDP-DG(18:0/18:1(11Z)) => Cytidine monophosphate + Hydrogen Ion + CL(12:0/12:0/18:0/18:1(11Z)); catalyst: Cardiolipin synthase (CMP-forming) (CRD1); EC 2.7.8.41
10. CL(12:0/12:0/18:0/18:1(11Z)) => CL(12:0/12:0/18:0/18:1(11Z)) (the change is not specified)
11. CL(12:0/12:0/18:0/18:1(11Z)) => 1-MLCL(0:0/12:0/12:0/18:0); catalyst: lipase Cldp1 (CENPK1137D_3078)
12. 1-MLCL(0:0/12:0/12:0/18:0) => 2-MLCL(12:0/12:0/18:0/0:0)
13. 2-MLCL(12:0/12:0/18:0/0:0) => 2-MLCL(12:0/12:0/18:0/0:0) (the change is not specified)
14. 2-MLCL(12:0/12:0/18:0/0:0) => CL(12:0/12:0/18:0/18:1(11Z)); catalyst: transacylase Taz1p (CENPK1137D_1833)

## References
PMID 8196651, PMID 7961476, PMID 15210723, PMID 7476212, PMID 8789261, PMID 9169874, PMID 11544256, PMID 8196765, PMID 24374639, PMID 7608137, PMID 1332308, PMID 8972579, PMID 8203164

Pathway: Cardiolipin Biosynthesis CL(12:0/12:0/18:0/18:1(11Z)) (SMP0005204, PW006002)